Tyrosine metabolism in Bacillus smithii
Subsystem of KBase model GCF_001050115.1, a genome-scale metabolic model of Bacillus smithii. It holds 3 reactions and 3 genes.
The model file names no subsystems; reactions are grouped by the subsystem or pathway that their identifiers have in BiGG, VMH, KEGG or MetaCyc, so a group may be only a fragment of its pathway.

1. 5-carboxymethyl-2-hydroxymuconic-semialdehyde:NAD+ oxidoreductase (rxn03055_c0), EC 1.1.1.312, 1.2.1.45, 1.2.1.60
   H2O + NAD + 5-Carboxymethyl-2-hydroxymuconic semialdehyde → NADH + 2 H+ + 5-Carboxymethyl-2-hydroxymuconate  (cytosol)
   Genes: BSM4216_RS03870
   KEGG R04418

2. 3-Hydroxyphenylacetate,NADH:oxygen oxidoreductase (3-hydroxylating) (rxn02363_c0), EC 1.14.13.3, 1.14.14.9
   NADH + O2 + H+ + 3-Hydroxyphenylacetate → H2O + NAD + Homoprotocatechuate  (cytosol)
   Genes: BSM4216_RS03025 and hpaB
   KEGG R03299

3. 4-hydroxyphenylacetate,NADH:oxygen oxidoreductase (3-hydroxylating) (rxn01945_c0), EC 1.14.13.3, 1.14.14.9
   NADH + O2 + H+ + 4-Hydroxyphenylacetate → H2O + NAD + Homoprotocatechuate  (cytosol)
   Genes: BSM4216_RS03025 and hpaB
   KEGG R02698